# De Novo Triacylglycerol Biosynthesis TG(i-21:0/a-17:0/i-12:0) (SMP0104102, PW105142)

Organism: Mus musculus
Category: Metabolite Pathway / Metabolic
Propagated by homology from SMP0041161

## Summary
A triglyceride (TG, triacylglycerol, TAG, or triacylglyceride) is an ester derived from glycerol and three fatty acids. Triglycerides are the main constituents of body fat in humans and other animals, as well as vegetable fat. They are also present in the blood to enable the bidirectional transference of adipose fat and blood glucose from the liver, and are a major component of human skin oils (Wikipedia). De novo biosynthesis of triglycerides is also known as the phosphatidic acid pathway, and it is mainly associated with the liver and adipose tissue. All membrane-localized enzymes are coloured dark green in the image. First, dihydroxyacetone phosphate (or glycerone phosphate) from glycolysis is used by the cytosolic enzyme glycerol-3-phosphate dehydrogenase [NAD(+)] to synthesize sn-glycerol 3-phosphate. Second, the mitochondrial outer membrane enzyme glycerol-3-phosphate acyltransferase esterifies an acyl-group to the sn-1 position of sn-glycerol 3-phosphate to form 1-acyl-sn-glycerol 3-phosphate (lysophosphatidic acid or LPA). The next three steps are localized to the endoplasmic reticulum membrane. The enzyme 1-acyl-sn-glycerol-3-phosphate acyltransferase converts LPA into phosphatidic acid (1,2-diacyl-sn-glycerol 3-phosphate) by esterifying an acyl-group to the sn-2 position of the glycerol backbone. Next, magnesium-dependent phosphatidate phosphatase catalyzes the conversion of phosphatidic acid into diacylglycerol. Last, the enzyme diacylglycerol O-acyltransferase synthesizes triacylglycerol from diacylglycerol and a fatty acyl-CoA.

## Reactions and transport
1. NADH + Dihydroxyacetone phosphate + Hydrogen Ion => NAD + Glycerol 3-phosphate; catalyst: Glycerol-3-phosphate dehydrogenase [NAD(+)], cytoplasmic (Gpd1)
2. Isoheneicosanoyl-CoA + Glycerol 3-phosphate => Coenzyme A + LPA(i-21:0/0:0); catalyst: Glycerol-3-phosphate acyltransferase 1, mitochondrial (Gpam)
3. Transport: LPA(i-21:0/0:0) [Mitochondrial Outer Membrane] => LPA(i-21:0/0:0) [Endoplasmic Reticulum Membrane]
4. Anteisoheptadecanoyl-CoA + LPA(i-21:0/0:0) => Coenzyme A + PA(i-21:0/a-17:0); catalyst: 1-acyl-sn-glycerol-3-phosphate acyltransferase beta (Agpat2)
5. Water + PA(i-21:0/a-17:0) => DG(i-21:0/a-17:0/0:0) + Phosphate; catalyst: Phosphatidate phosphatase LPIN1 (Lpin1)
6. DG(i-21:0/a-17:0/0:0) + Isododecanoyl-CoA => Coenzyme A + TG(i-21:0/a-17:0/i-12:0); catalyst: Diacylglycerol O-acyltransferase 1 (Dgat1)

## Linked pathways
Glycolysis via Dihydroxyacetone phosphate

## Proteins
Diacylglycerol O-acyltransferase 1 (Dgat1, Q9Z2A7); Glycerol-3-phosphate acyltransferase 1, mitochondrial (Gpam, Q61586); Phosphatidate phosphatase LPIN1 (Lpin1, Q91ZP3); 1-acyl-sn-glycerol-3-phosphate acyltransferase beta (Agpat2, Q8K3K7); Glycerol-3-phosphate dehydrogenase [NAD(+)], cytoplasmic (Gpd1, P13707)

## Metabolites
Anteisoheptadecanoyl-CoA; Coenzyme A; DG(i-21:0/a-17:0/0:0); Dihydroxyacetone phosphate; Glycerol 3-phosphate; Hydrogen Ion; Isododecanoyl-CoA; Isoheneicosanoyl-CoA; LPA(i-21:0/0:0); NAD; NADH; PA(i-21:0/a-17:0); Phosphate; TG(i-21:0/a-17:0/i-12:0); Water

## References
PMID 8944226, PMID 3027100, PMID 3755721, PMID 3015943, PMID 11792863, PMID 11138012, PMID 16141072